AGORA2 Pseudomonas aeruginosa 39016: Tetrahydrobiopterin metabolism
Organism: Pseudomonas aeruginosa 39016
4 reactions and 6 genes.
Reactions are grouped by the subsystem they have in other AGORA2 strains.

reaction | equation | compartment | EC | gene rule | PMID
GTP Cyclohydrolase I | GTP + H2O -> 7,8-dihydroneopterin 3-triphosphate(4-) + Formate + H+ | cytoplasm | 3.5.4.16 | 798130.4.2021_1.peg or 798130.4.4561_2.peg or 798130.4.6055_1.peg | -
Tetrahydrobiopterin-4A-Carbinolamine Dehydratase | 4a-hydroxytetrahydrobiopterin -> 6,7-dihydrobiopterin + H2O | cytoplasm | - | WP_003085898.1 or PA39016_RS04630 | -
6, 7-Dihydropteridine Reductase | 6,7-dihydrobiopterin + H+ + NADH -> NAD+ + 5,6,7,8-tetrahydrobiopterin | cytoplasm | 1.5.1.34 | PA39016_RS29950 | -
NADPH:6, 7-Dihydropteridine Oxidoreductase Ec:1.5.1.34 | 6,7-dihydrobiopterin + H+ + NADPH -> NADP+ + 5,6,7,8-tetrahydrobiopterin | cytoplasm | - | PA39016_RS29950 | -